MALME_3M (SysBioChalmers/EnzymeConstrained_humanModels): Keratan sulfate biosynthesis
Organism: Homo sapiens
59 reactions and 18 genes.

reaction | equation | compartment | EC | gene rule | PMID
HMR_7335 | CMP-N-acetylneuraminate + l2fn2m2masn → CMP + H+ + keratan sulfate I biosynthesis, precursor 1 | Golgi apparatus | 2.4.99.6 | ST3GAL4 or ST3GAL3 | -
HMR_7336 | keratan sulfate I biosynthesis, precursor 1 + UDP-N-acetylglucosamine → H+ + keratan sulfate I biosynthesis, precursor 2 + UDP | Golgi apparatus | - | B3GNT7 or B3GNT2 or B4GAT1 or QTGAL or B3GNT4 or B3GNT8 | -
HMR_7337 | keratan sulfate I biosynthesis, precursor 2 + UDP-galactose → H+ + keratan sulfate I biosynthesis, precursor 3 + UDP | Golgi apparatus | - | B4GALT1 or B4GALT2 or B4GALT5 or B4GALT3 | -
HMR_7338 | keratan sulfate I biosynthesis, precursor 3 + UDP-N-acetylglucosamine → H+ + keratan sulfate I biosynthesis, precursor 4 + UDP | Golgi apparatus | - | B3GNT7 or B3GNT2 or B4GAT1 or QTGAL or B3GNT4 or B3GNT8 | -
HMR_7339 | keratan sulfate I biosynthesis, precursor 4 + PAPS → H+ + keratan sulfate I biosynthesis, precursor 5 + PAP | Golgi apparatus | 2.8.2.- | CHST2 or CHST6 | -
HMR_7340 | keratan sulfate I biosynthesis, precursor 5 + UDP-galactose → H+ + keratan sulfate I biosynthesis, precursor 6 + UDP | Golgi apparatus | - | B4GALT1 or B4GALT2 or B4GALT5 or B4GALT3 | -
HMR_7341 | keratan sulfate I biosynthesis, precursor 6 + UDP-N-acetylglucosamine → H+ + keratan sulfate I biosynthesis, precursor 7 + UDP | Golgi apparatus | - | B3GNT7 or B3GNT2 or B4GAT1 or QTGAL or B3GNT4 or B3GNT8 | -
HMR_7342 | keratan sulfate I biosynthesis, precursor 7 + PAPS → H+ + keratan sulfate I biosynthesis, precursor 8 + PAP | Golgi apparatus | 2.8.2.- | CHST2 or CHST6 | -
HMR_7343 | keratan sulfate I biosynthesis, precursor 8 + UDP-galactose → H+ + keratan sulfate I biosynthesis, precursor 9 + UDP | Golgi apparatus | - | B4GALT1 or B4GALT2 or B4GALT5 or B4GALT3 | -
HMR_7344 | keratan sulfate I biosynthesis, precursor 9 + UDP-N-acetylglucosamine → H+ + keratan sulfate I biosynthesis, precursor 10 + UDP | Golgi apparatus | - | B3GNT7 or B3GNT2 or B4GAT1 or QTGAL or B3GNT4 or B3GNT8 | -
HMR_7345 | keratan sulfate I biosynthesis, precursor 10 + PAPS → H+ + keratan sulfate I biosynthesis, precursor 11 + PAP | Golgi apparatus | 2.8.2.- | CHST2 or CHST6 | -
HMR_7346 | keratan sulfate I biosynthesis, precursor 11 + UDP-galactose → H+ + keratan sulfate I biosynthesis, precursor 12 + UDP | Golgi apparatus | - | B4GALT1 or B4GALT2 or B4GALT5 or B4GALT3 | -
HMR_7347 | keratan sulfate I biosynthesis, precursor 12 + UDP-N-acetylglucosamine → H+ + keratan sulfate I biosynthesis, precursor 13 + UDP | Golgi apparatus | - | B3GNT7 or B3GNT2 or B4GAT1 or QTGAL or B3GNT4 or B3GNT8 | -
HMR_7348 | keratan sulfate I biosynthesis, precursor 13 + PAPS → H+ + keratan sulfate I biosynthesis, precursor 14 + PAP | Golgi apparatus | 2.8.2.- | CHST2 or CHST6 | -
HMR_7349 | keratan sulfate I biosynthesis, precursor 14 + UDP-galactose → H+ + keratan sulfate I biosynthesis, precursor 15 + UDP | Golgi apparatus | - | B4GALT1 or B4GALT2 or B4GALT5 or B4GALT3 | -
HMR_7350 | keratan sulfate I biosynthesis, precursor 15 + UDP-N-acetylglucosamine → H+ + keratan sulfate I biosynthesis, precursor 16 + UDP | Golgi apparatus | - | B3GNT7 or B3GNT2 or B4GAT1 or QTGAL or B3GNT4 or B3GNT8 | -
HMR_7351 | keratan sulfate I biosynthesis, precursor 16 + PAPS → H+ + keratan sulfate I biosynthesis, precursor 17 + PAP | Golgi apparatus | 2.8.2.- | CHST2 or CHST6 | -
HMR_7352 | keratan sulfate I biosynthesis, precursor 17 + UDP-galactose → H+ + keratan sulfate I biosynthesis, precursor 18 + UDP | Golgi apparatus | - | B4GALT1 or B4GALT2 or B4GALT5 or B4GALT3 | -
HMR_7353 | keratan sulfate I biosynthesis, precursor 18 + UDP-N-acetylglucosamine → H+ + keratan sulfate I biosynthesis, precursor 19 + UDP | Golgi apparatus | - | B3GNT7 or B3GNT2 or B4GAT1 or QTGAL or B3GNT4 or B3GNT8 | -
HMR_7354 | keratan sulfate I biosynthesis, precursor 19 + PAPS → H+ + keratan sulfate I biosynthesis, precursor 20 + PAP | Golgi apparatus | 2.8.2.- | CHST2 or CHST6 | -
HMR_7355 | keratan sulfate I biosynthesis, precursor 20 + UDP-galactose → H+ + keratan sulfate I biosynthesis, precursor 21 + UDP | Golgi apparatus | - | B4GALT1 or B4GALT2 or B4GALT5 or B4GALT3 | -
HMR_7356 | keratan sulfate I biosynthesis, precursor 21 + UDP-N-acetylglucosamine → H+ + keratan sulfate I biosynthesis, precursor 22 + UDP | Golgi apparatus | - | B3GNT7 or B3GNT2 or B4GAT1 or QTGAL or B3GNT4 or B3GNT8 | -
HMR_7357 | keratan sulfate I biosynthesis, precursor 22 + PAPS → H+ + keratan sulfate I biosynthesis, precursor 23 + PAP | Golgi apparatus | 2.8.2.- | CHST2 or CHST6 | -
HMR_7358 | keratan sulfate I biosynthesis, precursor 23 + UDP-galactose → H+ + keratan sulfate I biosynthesis, precursor 24 + UDP | Golgi apparatus | - | B4GALT1 or B4GALT2 or B4GALT5 or B4GALT3 | -
HMR_7359 | keratan sulfate I biosynthesis, precursor 24 + UDP-N-acetylglucosamine → H+ + keratan sulfate I biosynthesis, precursor 25 + UDP | Golgi apparatus | - | B3GNT7 or B3GNT2 or B4GAT1 or QTGAL or B3GNT4 or B3GNT8 | -
HMR_7360 | keratan sulfate I biosynthesis, precursor 25 + PAPS → H+ + keratan sulfate I biosynthesis, precursor 26 + PAP | Golgi apparatus | 2.8.2.- | CHST2 or CHST6 | -
HMR_7361 | keratan sulfate I biosynthesis, precursor 26 + UDP-galactose → H+ + keratan sulfate I biosynthesis, precursor 27 + UDP | Golgi apparatus | - | B4GALT1 or B4GALT2 or B4GALT5 or B4GALT3 | -
HMR_7362 | keratan sulfate I biosynthesis, precursor 27 + UDP-N-acetylglucosamine → H+ + keratan sulfate I biosynthesis, precursor 28 + UDP | Golgi apparatus | - | B3GNT7 or B3GNT2 or B4GAT1 or QTGAL or B3GNT4 or B3GNT8 | -
HMR_7363 | keratan sulfate I biosynthesis, precursor 28 + PAPS → H+ + keratan sulfate I biosynthesis, precursor 29 + PAP | Golgi apparatus | 2.8.2.- | CHST2 or CHST6 | -
HMR_7364 | keratan sulfate I biosynthesis, precursor 29 + UDP-galactose → H+ + keratan sulfate I biosynthesis, precursor 30 + UDP | Golgi apparatus | - | B4GALT1 or B4GALT2 or B4GALT5 or B4GALT3 | -
HMR_7365 | keratan sulfate I biosynthesis, precursor 30 + UDP-N-acetylglucosamine → H+ + keratan sulfate I biosynthesis, precursor 31 + UDP | Golgi apparatus | - | B3GNT7 or B3GNT2 or B4GAT1 or QTGAL or B3GNT4 or B3GNT8 | -
HMR_7366 | keratan sulfate I biosynthesis, precursor 31 + PAPS → H+ + keratan sulfate I biosynthesis, precursor 32 + PAP | Golgi apparatus | 2.8.2.- | CHST2 or CHST6 | -
HMR_7367 | keratan sulfate I biosynthesis, precursor 32 + UDP-galactose → H+ + keratan sulfate I biosynthesis, precursor 33 + UDP | Golgi apparatus | - | B4GALT1 or B4GALT2 or B4GALT5 or B4GALT3 | -
HMR_7368 | keratan sulfate I biosynthesis, precursor 33 + UDP-N-acetylglucosamine → H+ + keratan sulfate I biosynthesis, precursor 34 + UDP | Golgi apparatus | - | B3GNT7 or B3GNT2 or B4GAT1 or QTGAL or B3GNT4 or B3GNT8 | -
HMR_7369 | keratan sulfate I biosynthesis, precursor 34 + PAPS → H+ + keratan sulfate I biosynthesis, precursor 35 + PAP | Golgi apparatus | 2.8.2.- | CHST2 or CHST6 | -
HMR_7370 | keratan sulfate I biosynthesis, precursor 35 + UDP-galactose → H+ + keratan sulfate I biosynthesis, precursor 36 + UDP | Golgi apparatus | - | B4GALT1 or B4GALT2 or B4GALT5 or B4GALT3 | -
HMR_7371 | keratan sulfate I biosynthesis, precursor 36 + PAPS → H+ + keratan sulfate I + PAP | Golgi apparatus | 2.8.2.17, 2.8.2.21 | CHST3 or CHST1 | -
HMR_7442 | CMP-N-acetylneuraminate + core 2 → CMP + H+ + keratan sulfate II biosynthesis, precursor 1 | Golgi apparatus | 2.4.99.4 | ST3GAL1 or ST3GAL4 or ST3GAL2 | -
HMR_7443 | keratan sulfate II biosynthesis, precursor 1 + UDP-galactose → H+ + keratan sulfate II biosynthesis, precursor 2 + UDP | Golgi apparatus | - | B4GALT1 or B4GALT2 or B4GALT5 or B4GALT3 | -
HMR_7444 | keratan sulfate II biosynthesis, precursor 2 + UDP-N-acetylglucosamine → H+ + keratan sulfate II biosynthesis, precursor 3 + UDP | Golgi apparatus | - | B3GNT7 or B3GNT2 or B4GAT1 or QTGAL or B3GNT4 or B3GNT8 | -
HMR_7445 | keratan sulfate II biosynthesis, precursor 3 + UDP-galactose → H+ + keratan sulfate II biosynthesis, precursor 4 + UDP | Golgi apparatus | - | B4GALT1 or B4GALT2 or B4GALT5 or B4GALT3 | -
HMR_7446 | keratan sulfate II biosynthesis, precursor 4 + UDP-N-acetylglucosamine → H+ + keratan sulfate II biosynthesis, precursor 5 + UDP | Golgi apparatus | - | B3GNT7 or B3GNT2 or B4GAT1 or QTGAL or B3GNT4 or B3GNT8 | -
HMR_7447 | keratan sulfate II biosynthesis, precursor 5 + PAPS → H+ + keratan sulfate II biosynthesis, precursor 6 + PAP | Golgi apparatus | 2.8.2.- | CHST2 or CHST6 | -
HMR_7448 | keratan sulfate II biosynthesis, precursor 6 + UDP-galactose → H+ + keratan sulfate II biosynthesis, precursor 7 + UDP | Golgi apparatus | - | B4GALT1 or B4GALT2 or B4GALT5 or B4GALT3 | -
HMR_7449 | keratan sulfate II biosynthesis, precursor 7 + UDP-N-acetylglucosamine → H+ + keratan sulfate II biosynthesis, precursor 8 + UDP | Golgi apparatus | - | B3GNT7 or B3GNT2 or B4GAT1 or QTGAL or B3GNT4 or B3GNT8 | -
HMR_7450 | keratan sulfate II biosynthesis, precursor 8 + PAPS → H+ + keratan sulfate II biosynthesis, precursor 9 + PAP | Golgi apparatus | 2.8.2.- | CHST2 or CHST6 | -
HMR_7451 | keratan sulfate II biosynthesis, precursor 9 + UDP-galactose → H+ + keratan sulfate II biosynthesis, precursor 10 + UDP | Golgi apparatus | - | B4GALT1 or B4GALT2 or B4GALT5 or B4GALT3 | -
HMR_7452 | keratan sulfate II biosynthesis, precursor 10 + PAPS → H+ + keratan sulfate II (core 2-linked) + PAP | Golgi apparatus | 2.8.2.17, 2.8.2.21 | CHST3 or CHST1 | -
HMR_7471 | core 4 + 2 UDP-galactose → 2 H+ + keratan sulfate II (core 4-linked), biosynthesis, precursor 1 + 2 UDP | Golgi apparatus | - | B4GALT1 or B4GALT2 or B4GALT5 or B4GALT3 | -
HMR_7472 | CMP-N-acetylneuraminate + keratan sulfate II (core 4-linked), biosynthesis, precursor 1 → CMP + H+ + keratan sulfate II (core 4-linked), biosynthesis, precursor 2 | Golgi apparatus | 2.4.99.4 | ST3GAL1 or ST3GAL4 or ST3GAL2 | -
HMR_7473 | keratan sulfate II (core 4-linked), biosynthesis, precursor 2 + UDP-N-acetylglucosamine → H+ + keratan sulfate II (core 4-linked), biosynthesis, precursor 3 + UDP | Golgi apparatus | - | B3GNT7 or B3GNT2 or B4GAT1 or QTGAL or B3GNT4 or B3GNT8 | -
HMR_7474 | keratan sulfate II (core 4-linked), biosynthesis, precursor 3 + UDP-galactose → H+ + keratan sulfate II (core 4-linked), biosynthesis, precursor 4 + UDP | Golgi apparatus | - | B4GALT1 or B4GALT2 or B4GALT5 or B4GALT3 | -
HMR_7475 | keratan sulfate II (core 4-linked), biosynthesis, precursor 4 + UDP-N-acetylglucosamine → H+ + keratan sulfate II (core 4-linked), biosynthesis, precursor 5 + UDP | Golgi apparatus | - | B3GNT7 or B3GNT2 or B4GAT1 or QTGAL or B3GNT4 or B3GNT8 | -
HMR_7476 | keratan sulfate II (core 4-linked), biosynthesis, precursor 5 + PAPS → H+ + keratan sulfate II (core 4-linked), biosynthesis, precursor 6 + PAP | Golgi apparatus | 2.8.2.- | CHST2 or CHST6 | -
HMR_7477 | keratan sulfate II (core 4-linked), biosynthesis, precursor 6 + UDP-galactose → H+ + keratan sulfate II (core 4-linked), biosynthesis, precursor 7 + UDP | Golgi apparatus | - | B4GALT1 or B4GALT2 or B4GALT5 or B4GALT3 | -
HMR_7478 | keratan sulfate II (core 4-linked), biosynthesis, precursor 7 + UDP-N-acetylglucosamine → H+ + keratan sulfate II (core 4-linked), biosynthesis, precursor 8 + UDP | Golgi apparatus | - | B3GNT7 or B3GNT2 or B4GAT1 or QTGAL or B3GNT4 or B3GNT8 | -
HMR_7479 | keratan sulfate II (core 4-linked), biosynthesis, precursor 8 + PAPS → H+ + keratan sulfate II (core 4-linked), biosynthesis, precursor 9 + PAP | Golgi apparatus | 2.8.2.- | CHST2 or CHST6 | -
HMR_7480 | keratan sulfate II (core 4-linked), biosynthesis, precursor 9 + UDP-galactose → H+ + keratan sulfate II (core 4-linked), biosynthesis, precursor 10 + UDP | Golgi apparatus | - | B4GALT1 or B4GALT2 or B4GALT5 or B4GALT3 | -
HMR_7481 | keratan sulfate II (core 4-linked), biosynthesis, precursor 10 + PAPS → H+ + keratan sulfate II (core 4-linked) + PAP | Golgi apparatus | 2.8.2.17, 2.8.2.21 | CHST3 or CHST1 | -